Glycerophospholipid metabolism in an organism or community that the file does not name
Subsystem of model_Cauris2020 (icakin/Candidas), a genome-scale metabolic model of an organism or community that the file does not name. It holds 51 reactions and 44 genes.

1. 1-Acyl-sn-glycero-3-phosphocholine + H2O <=> sn-Glycero-3-phosphocholine + Fatty acid, EC 3.1.1.5
   C00001 + C04230_1-Acyl-sn-glycero-3-phosphocholine <-> C00670_sn-Glycero-3-phosphocholine + C00162_Fatty acid  (peroxisome)
   Genes: CJI97_002870 or CJI97_000577 or CJI97_000578 or CJI97_003694 or CJI97_003560 or CJI97_004013

2. 2-Acyl-sn-glycero-3-phosphoethanolamine + H2O <=> Fatty acid + sn-Glycero-3-phosphoethanolamine, EC 3.1.1.5
   C00001 + C05973_2-Acyl-sn-glycero-3-phosphoethanolamine <-> C01233_sn-Glycero-3-phosphoethanolamine + C00162_Fatty acid  (peroxisome)
   Genes: CJI97_004013 or CJI97_000577 or CJI97_000578 or CJI97_003560 or CJI97_002870 or CJI97_003694

3. 1-Acyl-sn-glycero-3-phosphoethanolamine + H2O <=> Fatty acid + sn-Glycero-3-phosphoethanolamine, EC 3.1.1.5
   C00001 + C04438_1-Acyl-sn-glycero-3-phosphoethanolamine <-> C01233_sn-Glycero-3-phosphoethanolamine + C00162_Fatty acid  (peroxisome)
   Genes: CJI97_004013 or CJI97_000577 or CJI97_000578 or CJI97_003694 or CJI97_002870 or CJI97_003560

4. 2-Acyl-sn-glycero-3-phosphocholine + H2O <=> sn-Glycero-3-phosphocholine + Fatty acid, EC 3.1.1.5
   C00001 + C04233_2-Acyl-sn-glycero-3-phosphocholine <-> C00670_sn-Glycero-3-phosphocholine + C00162_Fatty acid  (peroxisome)
   Genes: CJI97_002870 or CJI97_003560 or CJI97_000578 or CJI97_004013 or CJI97_003694 or CJI97_000577

5. 1-Acyl-sn-glycero-3-phosphocholine + H2O <=> sn-Glycero-3-phosphocholine + Fatty acid, EC 3.1.1.5
   C00001 + C04230_1-Acyl-sn-glycero-3-phosphocholine <-> C00162_Fatty acid + C00670_sn-Glycero-3-phosphocholine  (mitochondria)
   Genes: CJI97_003560 or CJI97_000577 or CJI97_004013 or CJI97_002870 or CJI97_003694 or CJI97_000578

6. 1-Acyl-sn-glycero-3-phosphoethanolamine + H2O <=> Fatty acid + sn-Glycero-3-phosphoethanolamine, EC 3.1.1.5
   C04438_1-Acyl-sn-glycero-3-phosphoethanolamine + C00001 <-> C01233_sn-Glycero-3-phosphoethanolamine + C00162_Fatty acid  (mitochondria)
   Genes: CJI97_000578 or CJI97_003560 or CJI97_002870 or CJI97_003694 or CJI97_004013 or CJI97_000577

7. 2-Acyl-sn-glycero-3-phosphocholine + H2O <=> sn-Glycero-3-phosphocholine + Fatty acid, EC 3.1.1.5
   C04233_2-Acyl-sn-glycero-3-phosphocholine + C00001 <-> C00162_Fatty acid + C00670_sn-Glycero-3-phosphocholine  (mitochondria)
   Genes: CJI97_000577 or CJI97_003694 or CJI97_002870 or CJI97_003560 or CJI97_004013 or CJI97_000578

8. 2-Acyl-sn-glycero-3-phosphoethanolamine + H2O <=> Fatty acid + sn-Glycero-3-phosphoethanolamine, EC 3.1.1.5
   C00001 + C05973_2-Acyl-sn-glycero-3-phosphoethanolamine <-> C01233_sn-Glycero-3-phosphoethanolamine + C00162_Fatty acid  (mitochondria)
   Genes: CJI97_000578 or CJI97_000577 or CJI97_003694 or CJI97_004013 or CJI97_002870 or CJI97_003560

9. 1-Acyl-sn-glycerol 3-phosphate + NADP+ <=> Acylglycerone phosphate + NADPH + H+, EC 1.1.1.101
   C00681_1-Acyl-sn-glycerol 3-phosphate + C00006_NADP+ <-> C00005_NADPH + C00080_H+ + C03372_Acylglycerone phosphate  (mitochondria)
   Genes: CJI97_003615 or CJI97_002885

10. NADH + H+ + Glycerone phosphate => NAD+ + sn-Glycerol 3-phosphate, EC 1.1.1.8
   C00080_H+ + C00004_NADH + C00111_Glycerone phosphate -> C00003_NAD+ + C00093_sn-Glycerol 3-phosphate  (mitochondria)
   Genes: CJI97_003523 or CJI97_003759

11. sn-Glycerol 3-phosphate + FAD <=> Glycerone phosphate + FADH2, EC 1.1.5.3
   C00016_FAD + C00093_sn-Glycerol 3-phosphate <-> C01352_FADH2 + C00111_Glycerone phosphate  (mitochondria)
   Genes: CJI97_002460

12. Acyl-CoA + Glycerone phosphate <=> CoA + Acylglycerone phosphate, EC 2.3.1.42
   C00040_Acyl-CoA + C00111_Glycerone phosphate <-> C00010_CoA + C03372_Acylglycerone phosphate  (mitochondria)
   Genes: CJI97_002902 or CJI97_002079

13. CDP-diacylglycerol + sn-Glycerol 3-phosphate <=> CMP + Phosphatidylglycerophosphate, EC 2.7.8.5
   C00093_sn-Glycerol 3-phosphate + C00269_CDP-diacylglycerol <-> C00055_CMP + C03892_Phosphatidylglycerophosphate  (mitochondria)
   Genes: CJI97_000224

14. Phosphatidylglycerol + CDP-diacylglycerol <=> Cardiolipin + CMP, EC 2.7.8.41
   C00344_Phosphatidylglycerol + C00269_CDP-diacylglycerol <-> C00055_CMP + C05980_Cardiolipin  (mitochondria)
   Genes: CJI97_001339

15. Phosphatidylglycerophosphate + H2O <=> Phosphatidylglycerol + Orthophosphate, EC 3.1.3.27
   C00001 + C03892_Phosphatidylglycerophosphate <-> C00009_Orthophosphate + C00344_Phosphatidylglycerol  (mitochondria)
   Genes: CJI97_005490

16. 2-Acyl-sn-glycero-3-phosphocholine + H2O <=> sn-Glycero-3-phosphocholine + Fatty acid, EC 3.1.1.5
   C04233_2-Acyl-sn-glycero-3-phosphocholine + C00001 <-> C00670_sn-Glycero-3-phosphocholine + C00162_Fatty acid  (cytoplasmic)
   Genes: CJI97_000578 or CJI97_002870 or CJI97_003694 or CJI97_004013 or CJI97_000577 or CJI97_003560

17. 1-Acyl-sn-glycero-3-phosphoethanolamine + H2O <=> Fatty acid + sn-Glycero-3-phosphoethanolamine, EC 3.1.1.5
   C04438_1-Acyl-sn-glycero-3-phosphoethanolamine + C00001 <-> C01233_sn-Glycero-3-phosphoethanolamine + C00162_Fatty acid  (cytoplasmic)
   Genes: CJI97_002870 or CJI97_000578 or CJI97_000577 or CJI97_003694 or CJI97_003560 or CJI97_004013

18. 1-Acyl-sn-glycero-3-phosphocholine + H2O <=> sn-Glycero-3-phosphocholine + Fatty acid, EC 3.1.1.5
   C04230_1-Acyl-sn-glycero-3-phosphocholine + C00001 <-> C00670_sn-Glycero-3-phosphocholine + C00162_Fatty acid  (cytoplasmic)
   Genes: CJI97_004013 or CJI97_000578 or CJI97_003560 or CJI97_003694 or CJI97_000577 or CJI97_002870

19. Phosphatidylcholine + H2O <=> 1-Acyl-sn-glycero-3-phosphocholine + Fatty acid, EC 3.1.1.4
   C00080_H+ + C00157_Phosphatidylcholine + C00001 <-> C04230_1-Acyl-sn-glycero-3-phosphocholine + C00162_Fatty acid  (cytoplasmic)
   Genes: CJI97_001199

20. 2-Acyl-sn-glycero-3-phosphoethanolamine + H2O <=> Fatty acid + sn-Glycero-3-phosphoethanolamine, EC 3.1.1.5
   C05973_2-Acyl-sn-glycero-3-phosphoethanolamine + C00001 <-> C01233_sn-Glycero-3-phosphoethanolamine + C00162_Fatty acid  (cytoplasmic)
   Genes: CJI97_003560 or CJI97_000577 or CJI97_002870 or CJI97_003694 or CJI97_000578 or CJI97_004013

21. sn-Glycero-3-phosphoethanolamine + H2O => Ethanolamine + sn-Glycerol 3-phosphate, EC 3.1.4.46, 3.1.4.2
   C01233_sn-Glycero-3-phosphoethanolamine + C00001 -> C00189_Ethanolamine + C00093_sn-Glycerol 3-phosphate  (cytoplasmic)
   Genes: CJI97_000692 or CJI97_004461

22. sn-Glycerol 3-phosphate + Acyl-CoA <=> 1-Acyl-sn-glycerol 3-phosphate + CoA, EC 2.3.1.15
   C00040_Acyl-CoA + C00093_sn-Glycerol 3-phosphate <-> C00010_CoA + C00681_1-Acyl-sn-glycerol 3-phosphate  (cytoplasmic)
   Genes: CJI97_002079 or CJI97_002902

23. Phosphatidylethanolamine + CoA <=> 1-Acyl-sn-glycero-3-phosphoethanolamine + Acyl-CoA, EC 2.3.1.23
   C00350_Phosphatidylethanolamine + C00010_CoA <-> C04438_1-Acyl-sn-glycero-3-phosphoethanolamine + C00040_Acyl-CoA  (cytoplasmic)
   Genes: CJI97_001464 or CJI97_003103

24. Acyl-CoA + Glycerone phosphate <=> CoA + Acylglycerone phosphate, EC 2.3.1.42
   C00040_Acyl-CoA + C00111_Glycerone phosphate <-> C00010_CoA + C03372_Acylglycerone phosphate  (cytoplasmic)
   Genes: CJI97_002079 or CJI97_002902

25. Acyl-CoA + 1-Acyl-sn-glycero-3-phosphocholine => CoA + Phosphatidylcholine, EC 2.3.1.23
   C04230_1-Acyl-sn-glycero-3-phosphocholine + C00040_Acyl-CoA <-> C00010_CoA + C00080_H+ + C00157_Phosphatidylcholine  (cytoplasmic)
   Genes: CJI97_001464 or CJI97_003103

26. 1-Acyl-sn-glycerol 3-phosphate + NADP+ <=> Acylglycerone phosphate + NADPH + H+, EC 1.1.1.101
   C00006_NADP+ + C00681_1-Acyl-sn-glycerol 3-phosphate <-> C00005_NADPH + C00080_H+ + C03372_Acylglycerone phosphate  (cytoplasmic)
   Genes: CJI97_003615 or CJI97_002885

27. CTP + Choline phosphate <=> Diphosphate + CDP-choline, EC 2.7.7.15
   C00588_Choline phosphate + C00063_CTP <-> C00080_H+ + C00307_CDP-choline + C00013_Diphosphate  (cytoplasmic)
   Genes: CJI97_004471

28. CTP + Ethanolamine phosphate <=> Diphosphate + CDP-ethanolamine, EC 2.7.7.14
   C00346_Ethanolamine phosphate + C00063_CTP <-> C00570_CDP-ethanolamine + C00013_Diphosphate  (cytoplasmic)
   Genes: CJI97_002927

29. CDP-ethanolamine + 1,2-Diacyl-sn-glycerol <=> CMP + Phosphatidylethanolamine, EC 2.7.8.1
   C00570_CDP-ethanolamine + C00641_1,2-Diacyl-sn-glycerol <-> C00350_Phosphatidylethanolamine + C00055_CMP  (cytoplasmic)
   Genes: CJI97_001056

30. CDP-choline + 1,2-Diacyl-sn-glycerol <=> CMP + Phosphatidylcholine, EC 2.7.8.2
   C00307_CDP-choline + C00641_1,2-Diacyl-sn-glycerol <-> C00055_CMP + C00157_Phosphatidylcholine  (cytoplasmic)
   Genes: CJI97_001056

31. CDP-diacylglycerol + L-Serine <=> CMP + Phosphatidylserine, EC 2.7.8.8
   C00065_L-Serine + C00269_CDP-diacylglycerol <-> C02737_Phosphatidylserine + C00055_CMP  (cytoplasmic)
   Genes: CJI97_005379

32. Phosphatidylserine <=> Phosphatidylethanolamine + CO2, EC 4.1.1.65
   C02737_Phosphatidylserine <-> C00350_Phosphatidylethanolamine + C00011  (cytoplasmic)
   Genes: CJI97_003315 or CJI97_004358

33. S-Adenosyl-L-methionine + Phosphatidylethanolamine => S-Adenosyl-L-homocysteine + Phosphatidyl-N-methylethanolamine, EC 2.1.1.17
   C00350_Phosphatidylethanolamine + C00019_S-Adenosyl-L-methionine -> C01241_Phosphatidyl-N-methylethanolamine + C00021_S-Adenosyl-L-homocysteine  (cytoplasmic)
   Genes: CJI97_004246 or CJI97_001926

34. S-Adenosyl-L-methionine + Phosphatidyl-N-methylethanolamine => S-Adenosyl-L-homocysteine + Phosphatidyl-N-dimethylethanolamine, EC 6.1.1.10
   C00019_S-Adenosyl-L-methionine + C01241_Phosphatidyl-N-methylethanolamine -> C04308_Phosphatidyl-N-dimethylethanolamine + C00021_S-Adenosyl-L-homocysteine  (cytoplasmic)
   Genes: CJI97_004359 or CJI97_004463

35. S-Adenosyl-L-methionine + Phosphatidyl-N-dimethylethanolamine => S-Adenosyl-L-homocysteine + Phosphatidylcholine, EC 2.1.1.71
   C00019_S-Adenosyl-L-methionine + C04308_Phosphatidyl-N-dimethylethanolamine -> C00157_Phosphatidylcholine + C00021_S-Adenosyl-L-homocysteine  (cytoplasmic)
   Genes: CJI97_001926

36. Phosphatidylcholine + H2O <=> Phosphatidate + Choline, EC 1.1.1.45
   C00080_H+ + C00157_Phosphatidylcholine + C00001 <-> C00114_Choline + C00416_Phosphatidate  (cytoplasmic)

37. ATP + Choline => ADP + Choline phosphate, EC 2.7.1.32
   C00114_Choline + C00002_ATP -> C00008_ADP + C00588_Choline phosphate  (cytoplasmic)
   Genes: CJI97_004504

38. CTP + Phosphatidate => Diphosphate + CDP-diacylglycerol, EC 2.7.7.41
   C00416_Phosphatidate + C00063_CTP -> C00269_CDP-diacylglycerol + C00013_Diphosphate  (cytoplasmic)
   Genes: CJI97_003191 or CJI97_004756

39. CDP-diacylglycerol + myo-Inositol => CMP + 1-Phosphatidyl-D-myo-inositol, EC 2.7.8.11
   C00269_CDP-diacylglycerol + C00137_myo-Inositol -> C01194_1-Phosphatidyl-D-myo-inositol + C00055_CMP  (cytoplasmic)
   Genes: CJI97_005306

40. Phosphatidate + H2O => 1,2-Diacyl-sn-glycerol + Orthophosphate, EC 3.1.3.81, 3.1.3.4
   C00416_Phosphatidate + C00001 -> C00009_Orthophosphate + C00641_1,2-Diacyl-sn-glycerol  (cytoplasmic)
   Genes: CJI97_001139 or CJI97_000185 or CJI97_003122 or CJI97_005344 or CJI97_005344 or CJI97_001139 or CJI97_005497 or CJI97_005497

41. CTP + 1,2-Diacyl-sn-glycerol <=> CDP + Phosphatidate, EC 2.7.1.174
   C00641_1,2-Diacyl-sn-glycerol + C00063_CTP <-> C00112_CDP + C00416_Phosphatidate  (cytoplasmic)
   Genes: CJI97_003399

42. Phosphatidylethanolamine + H2O <=> Ethanolamine + Phosphatidate, EC 3.1.4.4
   C00350_Phosphatidylethanolamine + C00001 <-> C00416_Phosphatidate + C00189_Ethanolamine  (cytoplasmic)
   Genes: CJI97_001734

43. ATP + Ethanolamine => ADP + Ethanolamine phosphate, EC 2.7.1.82
   C00002_ATP + C00189_Ethanolamine -> C00008_ADP + C00346_Ethanolamine phosphate  (cytoplasmic)
   Genes: CJI97_005496

44. Phosphatidylethanolamine + H2O => 1-Acyl-sn-glycero-3-phosphoethanolamine + Fatty acid, EC 3.1.1.4
   C00350_Phosphatidylethanolamine + C00001 -> C04438_1-Acyl-sn-glycero-3-phosphoethanolamine + C00162_Fatty acid  (cytoplasmic)
   Genes: CJI97_001199

45. NADH + H+ + Glycerone phosphate => NAD+ + sn-Glycerol 3-phosphate, EC 1.1.1.94, 1.1.1.8
   C00004_NADH + C00111_Glycerone phosphate + C00080_H+ -> C00003_NAD+ + C00093_sn-Glycerol 3-phosphate  (cytoplasmic)
   Genes: CJI97_003523 or CJI97_003759

46. 1-Acyl-sn-glycerol 3-phosphate + Acyl-CoA => Phosphatidate + CoA, EC 2.3.1.51
   C00040_Acyl-CoA + C00681_1-Acyl-sn-glycerol 3-phosphate -> C00010_CoA + C00416_Phosphatidate  (cytoplasmic)
   Genes: CJI97_001464 or CJI97_004063

47. sn-Glycero-3-phosphocholine + H2O => Choline + sn-Glycerol 3-phosphate, EC 3.1.4.46, 3.1.4.2
   C00670_sn-Glycero-3-phosphocholine + C00001 -> C00114_Choline + C00093_sn-Glycerol 3-phosphate  (cytoplasmic)
   Genes: CJI97_000692 or CJI97_004461

48. 1-Acyl-sn-glycerol 3-phosphate + Acyl-CoA => Phosphatidate + CoA, EC 2.3.1.51
   C00040_Acyl-CoA + C00681_1-Acyl-sn-glycerol 3-phosphate -> C00010_CoA + C00416_Phosphatidate  (mitochondria)
   Genes: CJI97_001464 or CJI97_004063

49. CTP + Phosphatidate => Diphosphate + CDP-diacylglycerol, EC 2.7.7.41
   C00063_CTP + C00416_Phosphatidate -> C00013_Diphosphate + C00269_CDP-diacylglycerol  (mitochondria)
   Genes: CJI97_003191 or CJI97_004756

50. Phosphatidylserine <=> Phosphatidylethanolamine + CO2, EC 4.1.1.65
   C02737_Phosphatidylserine <-> C00011 + C00350_Phosphatidylethanolamine  (mitochondria)
   Genes: CJI97_004358 or CJI97_003315

51. Phosphatidylethanolamine + H2O => 1-Acyl-sn-glycero-3-phosphoethanolamine + Fatty acid, EC 3.1.1.4
   C00001 + C00350_Phosphatidylethanolamine -> C04438_1-Acyl-sn-glycero-3-phosphoethanolamine + C00162_Fatty acid  (mitochondria)
   Genes: CJI97_001199